A KEGG organism pathway
Organism: Escherichia coli O104:H4 2011C-3493 (EAEC) (Prokaryotes > Bacteria > Enterobacteria > Escherichia)
Projected from a reference pathway through KEGG orthologs, so not all of it need apply to this organism.

[Reaction sequence 1]
1. 3-Phospho-D-glycerate => 3-Phosphonooxypyruvate. 3-Phospho-D-glycerate + NAD+ <=> 3-Phosphonooxypyruvate + NADH + H+ (R01513, EC 1.1.1.95). Catalysed by D-3-phosphoglycerate dehydrogenase / 2-oxoglutarate reductase: O3K_04905.
2. 3-Phosphonooxypyruvate => O-Phospho-L-serine. O-Phospho-L-serine + 2-Oxoglutarate <=> 3-Phosphonooxypyruvate + L-Glutamate (R04173, EC 2.6.1.52). Catalysed by phosphoserine aminotransferase: O3K_16815.
3. O-Phospho-L-serine => L-Serine. O-Phospho-L-serine + H2O <=> L-Serine + Orthophosphate (R00582, EC 3.1.3.3). Catalysed by phosphoserine phosphatase: serB (O3K_21605).

[Reaction sequence 2 (genes listed for only part of it)]
1. Formaldehyde => Glycerone. Reaction R01440. No gene is listed for this step.
2. Glycerone => Glycerone phosphate. Reaction R01011. No gene is listed for this step.
3. Glycerone phosphate <=> D-Fructose 1,6-bisphosphate. D-Fructose 1,6-bisphosphate <=> Glycerone phosphate + D-Glyceraldehyde 3-phosphate (R01068, EC 4.1.2.13). Catalysed by fructose-bisphosphate aldolase, class II: O3K_04845; fructose-bisphosphate aldolase, class I: O3K_08960.
4. D-Fructose 1,6-bisphosphate => D-Fructose 6-phosphate. D-Fructose 1,6-bisphosphate + H2O <=> D-Fructose 6-phosphate + Orthophosphate (R00762, EC 3.1.3.11). Catalysed by fructose-1,6-bisphosphatase II: O3K_04795, glpX (O3K_24240); fructose-1,6-bisphosphatase I: O3K_22480.

[Further reactions]
* Glycine => L-Serine. 5,10-Methylenetetrahydrofolate + Glycine + H2O <=> Tetrahydrofolate + L-Serine (R00945, EC 2.1.2.1). Catalysed by glycine hydroxymethyltransferase: glyA (O3K_06660).
* 2-Phospho-D-glycerate <=> Phosphoenolpyruvate. 2-Phospho-D-glycerate <=> Phosphoenolpyruvate + H2O (R00658, EC 4.2.1.11). Catalysed by enolase 1/2/3: eno (O3K_05615).
* Phosphoenolpyruvate => Oxaloacetate. Orthophosphate + Oxaloacetate <=> H2O + Phosphoenolpyruvate + CO2 (R00345, EC 4.1.1.31). Catalysed by phosphoenolpyruvate carboxylase: O3K_24050.
* Oxaloacetate => (S)-Malate. (S)-Malate + NAD+ <=> Oxaloacetate + NADH + H+ (R00342, EC 1.1.1.37). Catalysed by malate dehydrogenase: O3K_02785.
* Acetate <=> Acetyl phosphate. ATP + Acetate <=> ADP + Acetyl phosphate (R00315, EC 2.7.2.1). Catalysed by acetate kinase: O3K_08015.
* Acetyl phosphate <=> Acetyl-CoA. Acetyl-CoA + Orthophosphate <=> CoA + Acetyl phosphate (R00230, EC 2.3.1.8). Catalysed by phosphate acetyltransferase: O3K_08010.
* Acetate <=> Acetyl-CoA. ATP + Acetate + CoA <=> AMP + Diphosphate + Acetyl-CoA (R00235, EC 6.2.1.1). Catalysed by acetyl-CoA synthetase: O3K_23505.
* (2R)-3-Sulfolactate => 3-Sulfopyruvate. (2R)-3-Sulfolactate + NAD+ <=> 3-Sulfopyruvate + NADH + H+ (R07136, EC 1.1.1.37). Catalysed by malate dehydrogenase: O3K_02785.
* D-Fructose 6-phosphate => D-Fructose 1,6-bisphosphate. ATP + D-Fructose 6-phosphate <=> ADP + D-Fructose 1,6-bisphosphate (R00756, EC 2.7.1.11). Catalysed by 6-phosphofructokinase 1: O3K_24285; 6-phosphofructokinase 2: O3K_11365.
* L-Serine => 5,10-Methylenetetrahydromethanopterin. L-Serine + 5,6,7,8-Tetrahydromethanopterin <=> 5,10-Methylenetetrahydromethanopterin + Glycine + H2O (R09099, EC 2.1.2.1). Catalysed by glycine hydroxymethyltransferase: glyA.
* 2-Phospho-D-glycerate <=> 3-Phospho-D-glycerate (R01518, EC 5.4.2.11, 5.4.2.12). Catalysed by 2,3-bisphosphoglycerate-dependent phosphoglycerate mutase: gpmA (O3K_17895); 2,3-bisphosphoglycerate-independent phosphoglycerate mutase: O3K_00765; 2,3-bisphosphoglycerate-dependent phosphoglycerate mutase: O3K_21570.
* Formate => CO2. Formate + NAD+ <=> H+ + CO2 + NADH (R00519, EC 1.17.1.9). Catalysed by formate dehydrogenase major subunit: O3K_24395, O3K_24400; formate dehydrogenase iron-sulfur subunit: O3K_24405; formate dehydrogenase subunit gamma: O3K_24410.
* CO2 => Formate. CO2 + Hydrogen <=> Formate (R12754, EC 1.17.98.5). Catalysed by formate dehydrogenase (hydrogenase) / hydrogen-dependent carbon dioxide reductase: O3K_23450, O3K_23455.
* Pyruvate => Phosphoenolpyruvate. ATP + Pyruvate + H2O <=> AMP + Phosphoenolpyruvate + Orthophosphate (R00199, EC 2.7.9.2). Catalysed by pyruvate, water dikinase: O3K_11720.
* S-(Hydroxymethyl)glutathione => S-Formylglutathione. S-(Hydroxymethyl)glutathione + NAD+ <=> S-Formylglutathione + NADH + H+ (R06983, EC 1.1.1.284). Catalysed by S-(hydroxymethyl)glutathione dehydrogenase / alcohol dehydrogenase: O3K_19695.
* S-Formylglutathione => Formate. S-Formylglutathione + H2O <=> Formate + Glutathione (R00527, EC 3.1.2.12). Catalysed by S-formylglutathione hydrolase: O3K_08675, O3K_19700.
* Trimethylamine N-oxide => Trimethylamine. Trimethylamine + 2 Ferricytochrome c + H2O <=> Trimethylamine N-oxide + 2 Ferrocytochrome c + 2 H+ (R02560, EC 1.7.2.3). Catalysed by trimethylamine-N-oxide reductase (cytochrome c): O3K_16360; trimethylamine-N-oxide reductase (cytochrome c): O3K_10245.

[Other genes on the map]
* O3K_10240: TMAO reductase III (TorYZ), cytochrome c-type subunit TorY [K07821]
* torD (O3K_16355): chaperone protein TorD [K03533]
* O3K_16365: trimethylamine N-oxide reductase cytochrome c-type subunit [K03532]

[Compounds on the reference map, across all species]
CO2; Pyruvate; Acetyl-CoA; Acetate; Oxaloacetate; Glycine; Glyoxylate; Formate; L-Serine; Formaldehyde; Phosphoenolpyruvate; L-Tyrosine; D-Fructose 6-phosphate; Tetrahydrofolate; Glycerone phosphate; D-Glyceraldehyde 3-phosphate; Methanol; 5,10-Methylenetetrahydrofolate; (S)-Malate; Hydroxypyruvate; Glycerone; 3-Phospho-D-glycerate; D-Ribulose 5-phosphate; Methylamine; Acetyl phosphate; D-Xylulose 5-phosphate; CO; D-Glycerate; 2-Oxoadipate; D-Fructose 1,6-bisphosphate; Tyramine; Dimethylamine; Trimethylamine; Sulfoacetaldehyde; 2-Phospho-D-glycerate; Methanofuran; Coenzyme F420; Formylmethanofuran; O-Phospho-L-serine; S-Formylglutathione; N-Methyl-L-glutamate; Reduced coenzyme F420; Trimethylamine N-oxide; 5,6,7,8-Tetrahydromethanopterin; 5-Formyl-5,6,7,8-tetrahydromethanopterin; Methane; 3-Phosphonooxypyruvate; Coenzyme M; 2-(Methylthio)ethanesulfonate; 5,10-Methenyltetrahydromethanopterin; L-Malyl-CoA; 5,10-Methylenetetrahydromethanopterin; 5-Methyl-5,6,7,8-tetrahydromethanopterin; Coenzyme B; 5-Amino-6-(1-D-ribitylamino)uracil; Coenzyme M 7-mercaptoheptanoylthreonine-phosphate heterodisulfide; 3-Sulfopyruvate; D-arabino-Hex-3-ulose 6-phosphate; (2R)-O-Phospho-3-sulfolactate; (2R)-3-Sulfolactate; S-(Hydroxymethyl)glutathione; (R)-(Homo)2-citrate; 2-Oxopimelate; 2-Oxosuberate; 7-Oxoheptanoic acid; 7-Mercaptoheptanoic acid; 7-Mercaptoheptanoylthreonine; (-)-threo-Iso(homo)2-citrate; (R)-(Homo)3-citrate; (-)-threo-Iso(homo)3-citrate; 5-Methyl-H4SPT; Tetrahydrosarcinapterin; Coenzyme F420-3; Coenzyme F420-1; Coenzyme F420-0; 7,8-Didemethyl-8-hydroxy-5-deazariboflavin; (2S)-Lactyl-2-diphospho-5'-guanosine; (2S)-2-Phospholactate; cis-(Homo)2-aconitate; cis-(Homo)3-aconitate; gamma-Glutamyltyramine; (5-Formylfuran-3-yl)methyl phosphate; [5-(Aminomethyl)furan-3-yl]methyl phosphate; [5-(Aminomethyl)furan-3-yl]methyl diphosphate; (4-{4-[2-(gamma-L-Glutamylamino)ethyl]phenoxymethyl}furan-2-yl)methanamine; 5-Amino-5-(4-hydroxybenzyl)-6-(D-ribitylimino)-5,6-dihydrouracil; Dehydro coenzyme F420-0; Enolpyruvoyl-2-diphospho-5'-guanosine

The pathway described above: Methane metabolism - Escherichia coli O104:H4 2011C-3493 (EAEC)
KEGG pathway esl00680
Class: Metabolism > Energy metabolism

Methane is metabolized principally by methanotrophs and methanogens in the global carbon cycle. Methanotrophs consume methane as the only source of carbon, while methanogens produce methane as a metabolic byproduct. Methylotrophs, which are microorganisms that can obtain energy for growth by oxidizing one-carbon compounds, such as methanol and methane, are situated between methanotrophs and methanogens. Methanogens can obtain energy for growth by converting a limited number of substrates to methane under anaerobic conditions. Three types of methanogenic pathways are known: CO2 to methane, methanol to methane, and acetate to methane. Methanogens use 2-mercaptoethanesulfonate (CoM; coenzyme M) as the terminal methyl carrier in methanogenesis and have four enzymes for CoM biosynthesis. Coenzyme B-Coenzyme M heterodisulfide reductase (Hdr), requiring for the final reaction steps of methanogenic pathway, is divided into two types: cytoplasmic HdrABC in most methanogens and membrane-bound HdrED in Methanosarcina species. In methanotrophs and methyltrophs methane is oxidized to form formaldehyde, which is at the diverging point for further oxidation to CO2 for energy source and assimilation for biosynthesis. There are three pathways that convert formaldehyde to C2 or C3 compounds: serine pathway, ribulose monophosphate pathway, and xylulose monophosphate pathway. The first two pathways are found in prokaryotes and the third is found in yeast. As a special case of methylotrophs, various amines can be used as carbon sources in trimethylamine metabolism.

[Modules complete in this genome]
* Serine biosynthesis, glycerate-3P => serine (M00020)

[Related pathways]
* Glycolysis / Gluconeogenesis; Pentose phosphate pathway; Glycine, serine and threonine metabolism; Lysine biosynthesis; Glyoxylate and dicarboxylate metabolism; Other carbon fixation pathways; Riboflavin metabolism; Folate biosynthesis; Nitrogen metabolism; Sulfur metabolism
